One subsystem of Salmonella_SEED_model (hariszaf/Salmonella-infantis-GEM), a genome-scale metabolic model of an organism or community that the file does not name: 6 reactions and 1 gene.
The model file names no subsystems; reactions are grouped by the subsystem or pathway that their identifiers have in BiGG, VMH, KEGG or MetaCyc, so a group may be only a fragment of its pathway.

1. hydroxycinnamoyl CoA anthocyanidin 3 5 diglucoside 5 O glucoside 6 O hydroxycinnamoyltransferase, EC 2.3.1.153
   4-Coumaroyl-CoA + Pelargonin <=> CoA + Pelargonidin 3-O-beta-D-glucoside 5-O-(6-coumaroyl-beta-D-glucoside)  (cytosol_0)
   Genes: fig|6666666.963724.peg.3437

2. hydroxycinnamoyl CoA anthocyanidin 3 5 diglucoside 5 O glucoside 6 O hydroxycinnamoyltransferase, EC 2.3.1.153
   Caffeoyl-CoA + Cyanin <=> CoA + Cyanidin 3-glucoside 5-caffeoylglucoside  (cytosol_0)
   Genes: fig|6666666.963724.peg.3437

3. hydroxycinnamoyl CoA anthocyanidin 3 5 diglucoside 5 O glucoside 6 O hydroxycinnamoyltransferase, EC 2.3.1.153
   Caffeoyl-CoA + Delphin <=> CoA + Delphinidin 3-glucoside 5-caffoyl-glucoside  (cytosol_0)
   Genes: fig|6666666.963724.peg.3437

4. hydroxycinnamoyl CoA anthocyanidin 3 5 diglucoside 5 O glucoside 6 O hydroxycinnamoyltransferase, EC 2.3.1.153
   4-Coumaroyl-CoA + Delphin <=> CoA + Delphinidin 3-O-beta-D-glucoside 5-O-(6-coumaroyl-beta-D-glucoside)  (cytosol_0)
   Genes: fig|6666666.963724.peg.3437

5. hydroxycinnamoyl CoA anthocyanidin 3 5 diglucoside 5 O glucoside 6 O hydroxycinnamoyltransferase, EC 2.3.1.153
   Caffeoyl-CoA + Pelargonin <=> CoA + Pelargonidin 3-glucoside 5-caffeoylglucoside  (cytosol_0)
   Genes: fig|6666666.963724.peg.3437

6. hydroxycinnamoyl CoA anthocyanidin 3 5 diglucoside 5 O glucoside 6 O hydroxycinnamoyltransferase, EC 2.3.1.153
   4-Coumaroyl-CoA + Cyanin <=> CoA + Cyanidin 3-O-beta-D-glucoside 5-O-(6-coumaroyl-beta-D-glucoside)  (cytosol_0)
   Genes: fig|6666666.963724.peg.3437

Subsystem: Anthocyanin biosynthesis